# Metabolic pathways - Bifidobacterium longum subsp. longum JCM 1217 (part 3 of 4)
KEGG pathway blm01100
Organism: Bifidobacterium longum subsp. longum JCM 1217 (Prokaryotes > Bacteria > Actinomycetota > Bifidobacterium)
Genes are placed on KEGG's reference pathway by orthology. The organism may not use every step.

[Galactofuranan biosynthesis, decaprenyl phosphate + UDP-GlcNAc (+ dTDP-Rha/UDP-Galf) => GL-5 (module M00888, partly present)]
4) Glycolipid 3 <=> Glycolipid 4. UDP-alpha-D-galactofuranose + Glycolipid 3 <=> UDP + Glycolipid 4 (R12079, EC 2.4.1.287). Catalysed by rhamnopyranosyl-N-acetylglucosaminyl-diphospho-decaprenol beta-1,3/1,4-galactofuranosyltransferase: BLLJ_1404.
5) Glycolipid 4 <=> Glycolipid 5. Reaction R12080. No gene is listed for this step.

[Glycogen degradation, glycogen => glucose-6P (module M00855, partly present)]
1) Starch <=> D-Glucose 1-phosphate. Starch + Orthophosphate <=> Amylose + D-Glucose 1-phosphate (R02111, EC 2.4.1.1). Catalysed by glycogen phosphorylase: BLLJ_0050; 4-alpha-glucanotransferase: BLLJ_0114, BLLJ_1689.
2) D-Glucose 1-phosphate <=> D-Glucose 6-phosphate (R08639, EC 5.4.2.2). Catalysed by phosphoglucomutase: BLLJ_1633.

[Guanine ribonucleotide degradation, GMP => Urate (module M00959, partly present)]
1) GMP <=> Guanosine. GMP + H2O <=> Guanosine + Orthophosphate (R01227, EC 3.1.3.5). Catalysed by 5'-nucleotidase: BLLJ_1425.
2) Guanosine <=> Guanine. Guanosine + Orthophosphate <=> Guanine + alpha-D-Ribose 1-phosphate (R02147, EC 2.4.2.1). Catalysed by purine-nucleoside/S-methyl-5'-thioadenosine phosphorylase / adenosine deaminase: BLLJ_0287.
3) Guanine <=> Xanthine. Reaction R01676. No gene is listed for this step.
4) Xanthine <=> Urate. Reaction R02103 or R02107. No gene is listed for this step.

[Further reactions]
* Propanoyl-CoA <=> (S)-Methylmalonyl-CoA. ATP + Propanoyl-CoA + HCO3- <=> ADP + Orthophosphate + (S)-Methylmalonyl-CoA (R01859, EC 6.4.1.3). Catalysed by propionyl-CoA carboxylase beta subunit: BLLJ_1731; acetyl-CoA/propionyl-CoA/long-chain acyl-CoA carboxylase, biotin carboxylase, biotin carboxyl carrier protein: BLLJ_1732.
* Acetaldehyde <=> Acetyl-CoA. Acetaldehyde + CoA + NAD+ <=> Acetyl-CoA + NADH + H+ (R00228, EC 1.2.1.10). Catalysed by acetaldehyde dehydrogenase / alcohol dehydrogenase: BLLJ_1684.
* Phosphoenolpyruvate <=> Oxaloacetate. Orthophosphate + Oxaloacetate <=> H2O + Phosphoenolpyruvate + CO2 (R00345, EC 4.1.1.31). Catalysed by phosphoenolpyruvate carboxylase: BLLJ_0042.
* 2-Oxoglutarate <=> L-Glutamate. L-Glutamate + NADP+ + H2O <=> 2-Oxoglutarate + Ammonia + NADPH + H+ (R00248, EC 1.4.1.13, 1.4.1.4). Catalysed by glutamate dehydrogenase (NADP+): BLLJ_0010; glutamate synthase (NADPH) large chain: BLLJ_0785; glutamate synthase (NADPH) small chain: BLLJ_0786.
* S-Adenosylmethioninamine <=> 5'-Methylthioadenosine. S-Adenosylmethioninamine + Putrescine <=> 5'-Methylthioadenosine + Spermidine (R01920, EC 2.5.1.16). Catalysed by spermidine synthase: BLLJ_1239.
* 5'-Methylthioadenosine <=> 5-Methylthio-D-ribose. 5'-Methylthioadenosine + H2O <=> Adenine + 5-Methylthio-D-ribose (R01401, EC 3.2.2.9). Catalysed by adenosylhomocysteine nucleosidase: BLLJ_0294.
* 5'-Methylthioadenosine <=> S-Methyl-5-thio-D-ribose 1-phosphate. 5'-Methylthioadenosine + Orthophosphate <=> Adenine + S-Methyl-5-thio-D-ribose 1-phosphate (R01402, EC 2.4.2.28). Catalysed by purine-nucleoside/S-methyl-5'-thioadenosine phosphorylase / adenosine deaminase: BLLJ_0287.
* D-Glycerate <=> 2-Phospho-D-glycerate. D-Glycerate + ATP <=> 2-Phospho-D-glycerate + ADP (R08572, EC 2.7.1.165). Catalysed by glycerate 2-kinase: BLLJ_0776.
* L-Glutamate <=> L-Glutamyl-tRNA(Glu). tRNA(Glu) + L-Glutamate + ATP <=> L-Glutamyl-tRNA(Glu) + Diphosphate + AMP (R05578, EC 6.1.1.17). Catalysed by glutamyl-tRNA synthetase: BLLJ_0166.
* 2-Phosphoglycolate <=> Glycolate. 2-Phosphoglycolate + H2O <=> Glycolate + Orthophosphate (R01334, EC 3.1.3.18). Catalysed by phosphoglycolate phosphatase: BLLJ_1069.
* Glycine <=> Ammonia. Glycine + Tetrahydrofolate + NAD+ <=> 5,10-Methylenetetrahydrofolate + Ammonia + CO2 + NADH + H+ (R01221, EC 1.4.1.27). Catalysed by dihydrolipoyl dehydrogenase: BLLJ_0550; glycine cleavage system H protein: BLLJ_0388.
* 3-Ketoglutaryl-[acp] methyl ester <=> 3-Hydroxyglutaryl-[acp] methyl ester. 3-Ketoglutaryl-[acp] methyl ester + NADPH + H+ <=> 3-Hydroxyglutaryl-[acp] methyl ester + NADP+ (R10116, EC 1.1.1.100). Catalysed by 3-oxoacyl-[acyl-carrier protein] reductase: BLLJ_0128.
* 3-Ketopimeloyl-[acp] methyl ester <=> 3-Hydroxypimeloyl-[acp] methyl ester. 3-Ketopimeloyl-[acp] methyl ester + NADPH + H+ <=> 3-Hydroxypimeloyl-[acp] methyl ester + NADP+ (R10120, EC 1.1.1.100). Catalysed by 3-oxoacyl-[acyl-carrier protein] reductase: BLLJ_0128.
* Riboflavin <=> FMN. ATP + Riboflavin <=> ADP + FMN (R00549, EC 2.7.1.26). Catalysed by riboflavin kinase / FMN adenylyltransferase: BLLJ_1643.
* FMN <=> FAD. ATP + FMN <=> Diphosphate + FAD (R00161, EC 2.7.7.2). Catalysed by riboflavin kinase / FMN adenylyltransferase: BLLJ_1643.
* 1-Deoxy-D-xylulose 5-phosphate + Iminoglycine + Thiocarboxy-[sulfur-carrier protein] <=> 2-[(2R,5Z)-2-Carboxy-4-methylthiazol-5(2H)-ylidene]ethyl phosphate. 1-Deoxy-D-xylulose 5-phosphate + Iminoglycine + Thiocarboxy-[sulfur-carrier protein] <=> 2-[(2R,5Z)-2-Carboxy-4-methylthiazol-5(2H)-ylidene]ethyl phosphate + Sulfur-carrier protein + 2 H2O (R10247, EC 2.8.1.10). Catalysed by thiazole synthase: BLLJ_0569.
* Aminoimidazole ribotide <=> 4-Amino-2-methyl-5-(phosphooxymethyl)pyrimidine. Aminoimidazole ribotide + S-Adenosyl-L-methionine <=> 4-Amino-2-methyl-5-(phosphooxymethyl)pyrimidine + 5'-Deoxyadenosine + L-Methionine + Formate + CO (R03472, EC 4.1.99.17). Catalysed by phosphomethylpyrimidine synthase: BLLJ_1332.
* 1,4-Dihydroxy-2-naphthoate + all-trans-Polyprenyl diphosphate <=> Demethylmenaquinol. all-trans-Polyprenyl diphosphate + 1,4-Dihydroxy-2-naphthoate <=> Demethylmenaquinol + Diphosphate + CO2 (R10757, EC 2.5.1.74). Catalysed by 1,4-dihydroxy-2-naphthoate polyprenyltransferase: BLLJ_1609.
* D-Xylulose <=> D-Xylulose 5-phosphate. ATP + D-Xylulose <=> ADP + D-Xylulose 5-phosphate (R01639, EC 2.7.1.17). Catalysed by xylulokinase: BLLJ_1305, BLLJ_1553.
* (Z)-But-2-ene-1,2,3-tricarboxylate <=> (2S,3R)-3-Hydroxybutane-1,2,3-tricarboxylate. (2S,3R)-3-Hydroxybutane-1,2,3-tricarboxylate <=> (Z)-But-2-ene-1,2,3-tricarboxylate + H2O (R04425, EC 4.2.1.99). Catalysed by aconitate hydratase A / 2-methylisocitrate dehydratase: BLLJ_1207.
* L-Leucine <=> 4-Methyl-2-oxopentanoate. L-Leucine + 2-Oxoglutarate <=> 4-Methyl-2-oxopentanoate + L-Glutamate (R01090, EC 2.6.1.42). Catalysed by branched-chain amino acid aminotransferase: BLLJ_0769.
* Oxaloacetate <=> L-Aspartate. L-Aspartate + 2-Oxoglutarate <=> Oxaloacetate + L-Glutamate (R00355, EC 2.6.1.1). Catalysed by aspartate aminotransferase: BLLJ_1744; aspartate aminotransferase: BLLJ_0831.
* Pyruvate <=> L-Alanine. L-Alanine + 2-Oxoglutarate <=> Pyruvate + L-Glutamate (R00258, EC 2.6.1.2). Catalysed by alanine-synthesizing transaminase: BLLJ_1099.
* Indoleglycerol phosphate <=> Indole. Indoleglycerol phosphate <=> Indole + D-Glyceraldehyde 3-phosphate (R02340, EC 4.2.1.20). Catalysed by tryptophan synthase alpha chain: BLLJ_0864; tryptophan synthase beta chain: BLLJ_0863.
* 5,10-Methylenetetrahydrofolate <=> 5-Methyltetrahydrofolate. 5-Methyltetrahydrofolate + NAD+ <=> 5,10-Methylenetetrahydrofolate + NADH + H+ (R07168, EC 1.5.1.54). Catalysed by methylenetetrahydrofolate reductase (NADH): BLLJ_0816.
* 2-Oxo-3-hydroxy-4-phosphobutanoate <=> O-Phospho-4-hydroxy-L-threonine. O-Phospho-4-hydroxy-L-threonine + 2-Oxoglutarate <=> 2-Oxo-3-hydroxy-4-phosphobutanoate + L-Glutamate (R05085, EC 2.6.1.52). Catalysed by phosphoserine aminotransferase: BLLJ_1604.
* Thiamine <=> Thiamin diphosphate. ATP + Thiamine <=> AMP + Thiamin diphosphate (R00619, EC 2.7.6.2). Catalysed by thiamine pyrophosphokinase: BLLJ_1240.
* 2-trans,6-trans-Farnesal <=> Farnesoic acid. 2-trans,6-trans-Farnesal + NAD+ + H2O <=> Farnesoic acid + NADH + H+ (R08146, EC 1.2.1.3). Catalysed by aldehyde dehydrogenase (NAD+): BLLJ_0488.
* L-Histidine <=> Urocanate. L-Histidine <=> Urocanate + Ammonia (R01168, EC 4.3.1.3). Catalysed by histidine ammonia-lyase: BLLJ_1780.
* L-Threonine <=> 2-Oxobutanoate. L-Threonine <=> 2-Oxobutanoate + Ammonia (R00996, EC 4.3.1.19). Catalysed by threonine dehydratase: BLLJ_1870.
* Ammonia <=> L-Glutamine. ATP + L-Glutamate + Ammonia <=> ADP + Orthophosphate + L-Glutamine (R00253, EC 6.3.1.2). Catalysed by glutamine synthetase: BLLJ_0548, BLLJ_1296.
* Very-long-chain acyl-CoA <=> Very-long-chain alpha-carboxyacyl-CoA. ATP + Very-long-chain acyl-CoA + HCO3- <=> ADP + Orthophosphate + Very-long-chain alpha-carboxyacyl-CoA (R13256, EC 6.4.1.-). Catalysed by acetyl-CoA/propionyl-CoA/long-chain acyl-CoA carboxylase, biotin carboxylase, biotin carboxyl carrier protein: BLLJ_1732.
* Chorismate <=> Anthranilate. Chorismate + Ammonia <=> Anthranilate + Pyruvate + H2O (R00985, EC 4.1.3.27). Catalysed by anthranilate synthase component I: BLLJ_1123.
* Chorismate <=> Anthranilate. Chorismate + L-Glutamine <=> Anthranilate + Pyruvate + L-Glutamate (R00986, EC 4.1.3.27). Catalysed by anthranilate synthase component I: BLLJ_1123.
* Anthranilate <=> N-(5-Phospho-D-ribosyl)anthranilate. N-(5-Phospho-D-ribosyl)anthranilate + Diphosphate <=> Anthranilate + 5-Phospho-alpha-D-ribose 1-diphosphate (R01073, EC 2.4.2.18). Catalysed by anthranilate phosphoribosyltransferase: BLLJ_1182.
* N-(5-Phospho-D-ribosyl)anthranilate <=> 1-(2-Carboxyphenylamino)-1-deoxy-D-ribulose 5-phosphate (R03509, EC 5.3.1.24). Catalysed by phosphoribosyl isomerase A: BLLJ_1298.
* Indoleglycerol phosphate <=> L-Tryptophan. L-Serine + Indoleglycerol phosphate <=> L-Tryptophan + D-Glyceraldehyde 3-phosphate + H2O (R02722, EC 4.2.1.20). Catalysed by tryptophan synthase alpha chain: BLLJ_0864; tryptophan synthase beta chain: BLLJ_0863.
* O-Phospho-L-homoserine <=> L-Threonine. O-Phospho-L-homoserine + H2O <=> L-Threonine + Orthophosphate (R01466, EC 4.2.3.1). Catalysed by threonine synthase: BLLJ_0589.
* L-Ribulose 5-phosphate <=> D-Xylulose 5-phosphate (R05850, EC 5.1.3.4). Catalysed by L-ribulose-5-phosphate 4-epimerase: BLLJ_0341.
* L-Serine <=> Pyruvate. L-Serine <=> Pyruvate + Ammonia (R00220, EC 4.3.1.17, 4.3.1.19). Catalysed by L-serine dehydratase: BLLJ_0605; threonine dehydratase: BLLJ_1870.
* 3-Aminopropanal <=> beta-Alanine. 3-Aminopropanal + NAD+ + H2O <=> beta-Alanine + NADH + H+ (R00904, EC 1.2.1.3). Catalysed by aldehyde dehydrogenase (NAD+): BLLJ_0488.
* L-Glutamate + L-Cysteine <=> gamma-L-Glutamyl-L-cysteine. ATP + L-Glutamate + L-Cysteine <=> ADP + Orthophosphate + gamma-L-Glutamyl-L-cysteine (R00894, EC 6.3.2.2). Catalysed by glutamate---cysteine ligase: BLLJ_1504.
* 1D-myo-Inositol 3-phosphate <=> myo-Inositol. 1D-myo-Inositol 3-phosphate + H2O <=> myo-Inositol + Orthophosphate (R01187, EC 3.1.3.25). Catalysed by myo-inositol-1(or 4)-monophosphatase: BLLJ_1467.
* N4-Acetylaminobutanal <=> 4-Acetamidobutanoate. N4-Acetylaminobutanal + NAD+ + H2O <=> 4-Acetamidobutanoate + NADH + H+ (R05050, EC 1.2.1.3). Catalysed by aldehyde dehydrogenase (NAD+): BLLJ_0488.
* Dihydrolipoylprotein <=> Lipoylprotein. Dihydrolipoylprotein + NAD+ <=> Lipoylprotein + NADH + H+ (R03815, EC 1.8.1.4). Catalysed by dihydrolipoyl dehydrogenase: BLLJ_0550.
* 1-Acyl-sn-glycerol 3-phosphate <=> Phosphatidate. Phosphatidate + CoA <=> 1-Acyl-sn-glycerol 3-phosphate + Acyl-CoA (R02241, EC 2.3.1.51). Catalysed by 1-acyl-sn-glycerol-3-phosphate acyltransferase: BLLJ_1179.
* 2,5-Dioxopentanoate <=> 2-Oxoglutarate. 2,5-Dioxopentanoate + NADP+ + H2O <=> 2-Oxoglutarate + NADPH + H+ (R00264, EC 1.2.1.3). Catalysed by aldehyde dehydrogenase (NAD+): BLLJ_0488.
* (S)-1-Pyrroline-5-carboxylate <=> L-Proline. L-Proline + NAD+ <=> (S)-1-Pyrroline-5-carboxylate + NADH + H+ (R01248, EC 1.5.1.2). Catalysed by pyrroline-5-carboxylate reductase: BLLJ_0693.
* Pectin <=> Pectate. Pectin + n H2O <=> n Methanol + Pectate (R02362, EC 3.1.1.11). Catalysed by pectinesterase: BLLJ_0009.
* Phosphatidate <=> CDP-diacylglycerol. CTP + Phosphatidate <=> Diphosphate + CDP-diacylglycerol (R01799, EC 2.7.7.41). Catalysed by phosphatidate cytidylyltransferase: BLLJ_1128.
* L-Arogenate <=> L-Phenylalanine. L-Arogenate <=> L-Phenylalanine + H2O + CO2 (R00691, EC 4.2.1.51). Catalysed by chorismate mutase / prephenate dehydratase: BLLJ_1222.
* UDP-alpha-D-galactose <=> UDP-alpha-D-galactofuranose (R00505, EC 5.4.99.9). Catalysed by UDP-galactopyranose mutase: BLLJ_1785.
* Hexadecanoic acid <=> Palmitoyl-CoA. ATP + Hexadecanoic acid + CoA <=> AMP + Palmitoyl-CoA + Diphosphate (R01280, EC 6.2.1.3). Catalysed by long-chain-fatty-acid---CoA ligase: BLLJ_0348, BLLJ_0763, BLLJ_1134, BLLJ_1513.
* D-Ribose 5-phosphate <=> 5-Phospho-alpha-D-ribose 1-diphosphate. ATP + D-Ribose 5-phosphate <=> AMP + 5-Phospho-alpha-D-ribose 1-diphosphate (R01049, EC 2.7.6.1). Catalysed by ribose-phosphate pyrophosphokinase: BLLJ_0215, BLLJ_0648.
* D-Ribose 5-phosphate + D-Glyceraldehyde 3-phosphate + L-Glutamine <=> Pyridoxal phosphate. D-Ribose 5-phosphate + D-Glyceraldehyde 3-phosphate + L-Glutamine <=> Pyridoxal phosphate + L-Glutamate + 3 H2O + Orthophosphate (R10089, EC 4.3.3.6). Catalysed by pyridoxal 5'-phosphate synthase pdxS subunit: BLLJ_0467; pyridoxal 5'-phosphate synthase pdxT subunit: BLLJ_0468.
* 2-Oxoadipate <=> Glutaryl-CoA. 2-Oxoadipate + CoA + NAD+ <=> Glutaryl-CoA + CO2 + NADH + H+ (R01933, EC 1.2.1.-). Catalysed by dihydrolipoyl dehydrogenase: BLLJ_0550.
* Malonyl-[acyl-carrier protein] + Hexadecanoyl-[acp] <=> 3-Oxostearoyl-[acp]. Hexadecanoyl-[acp] + Malonyl-[acyl-carrier protein] <=> 3-Oxostearoyl-[acp] + Acyl-carrier protein + CO2 (R07762, EC 2.3.1.-). Catalysed by fatty acid synthase, bacteria type: BLLJ_1730.
* 3-Oxostearoyl-[acp] <=> (3R)-3-Hydroxyoctadecanoyl-[acyl-carrier protein]. 3-Oxostearoyl-[acp] + NADPH + H+ <=> (3R)-3-Hydroxyoctadecanoyl-[acyl-carrier protein] + NADP+ (R07763, EC 1.1.1.100, 2.3.1.-). Catalysed by 3-oxoacyl-[acyl-carrier protein] reductase: BLLJ_0128; fatty acid synthase, bacteria type: BLLJ_1730.
* (3R)-3-Hydroxyoctadecanoyl-[acyl-carrier protein] <=> (2E)-Octadecenoyl-[acp]. (3R)-3-Hydroxyoctadecanoyl-[acyl-carrier protein] <=> (2E)-Octadecenoyl-[acp] + H2O (R07764, EC 2.3.1.-). Catalysed by fatty acid synthase, bacteria type: BLLJ_1730.
* (2E)-Octadecenoyl-[acp] <=> Octadecanoyl-[acyl-carrier protein]. (2E)-Octadecenoyl-[acp] + NADH + H+ <=> Octadecanoyl-[acyl-carrier protein] + NAD+ (R07765, EC 2.3.1.-). Catalysed by fatty acid synthase, bacteria type: BLLJ_1730.
* Octanoic acid <=> [Lipoyl-carrier protein E2]-N6-octanoyl-L-lysine. ATP + Octanoic acid + Lipoyl-carrier protein E2 <=> [Lipoyl-carrier protein E2]-N6-octanoyl-L-lysine + AMP + Diphosphate (R12429, EC 6.3.1.20). Catalysed by lipoate---protein ligase: BLLJ_0392.
* Retinol <=> Retinal. Retinol + NAD+ <=> Retinal + NADH + H+ (R02124, EC 1.1.1.1). Catalysed by alcohol dehydrogenase, propanol-preferring: BLLJ_0809.
* Hexadecanoyl-[acp] <=> Palmitoyl-CoA. Hexadecanoyl-[acp] + CoA <=> Palmitoyl-CoA + Acyl-carrier protein (R10700, EC 2.3.1.-). Catalysed by fatty acid synthase, bacteria type: BLLJ_1730.
* Propanoyl-CoA <=> Propanoyl phosphate. Propanoyl-CoA + Orthophosphate <=> Propanoyl phosphate + CoA (R00921, EC 2.3.1.8). Catalysed by phosphate acetyltransferase: BLLJ_0644.
* Fumarate <=> L-Aspartate. L-Aspartate <=> Fumarate + Ammonia (R00490, EC 4.3.1.1). Catalysed by aspartate ammonia-lyase: BLLJ_0275.
* L-Glutamate <=> L-Glutamine. L-Glutamine + H2O <=> L-Glutamate + Ammonia (R00256, EC 6.3.5.5). Catalysed by carbamoyl-phosphate synthase large subunit: BLLJ_1378; carbamoyl-phosphate synthase small subunit: BLLJ_1379.
* L-Glutamate <=> D-Glutamate (R00260, EC 5.1.1.3). Catalysed by glutamate racemase: BLLJ_1360.
* 2-Oxoglutarate <=> L-Glutamate. 2 L-Glutamate + NADP+ <=> L-Glutamine + 2-Oxoglutarate + NADPH + H+ (R00114, EC 1.4.1.13). Catalysed by glutamate synthase (NADPH) large chain: BLLJ_0785; glutamate synthase (NADPH) small chain: BLLJ_0786.
* (4R)-4-Hydroxy-2-oxoglutarate <=> L-erythro-4-Hydroxyglutamate. L-erythro-4-Hydroxyglutamate + 2-Oxoglutarate <=> (4R)-4-Hydroxy-2-oxoglutarate + L-Glutamate (R05052, EC 2.6.1.1). Catalysed by aspartate aminotransferase: BLLJ_1744; aspartate aminotransferase: BLLJ_0831.
* Pyridoxine <=> Pyridoxine phosphate. ATP + Pyridoxine <=> ADP + Pyridoxine phosphate (R01909, EC 2.7.1.35). Catalysed by pyridoxine kinase: BLLJ_0686.
* Glycine <=> L-Threonine. L-Threonine <=> Glycine + Acetaldehyde (R00751, EC 4.1.2.48). Catalysed by threonine aldolase: BLLJ_0510.
* Acetaldehyde <=> Acetate. Acetaldehyde + NAD+ + H2O <=> Acetate + NADH + H+ (R00710, EC 1.2.1.3). Catalysed by aldehyde dehydrogenase (NAD+): BLLJ_0488.
* Acetyl phosphate <=> Acetate. Acetyl phosphate + H2O <=> Acetate + Orthophosphate (R00317, EC 3.6.1.7). Catalysed by acylphosphatase: BLLJ_1304.
* Pyruvate <=> Acetyl-CoA. Pyruvate + CoA + NAD+ <=> Acetyl-CoA + CO2 + NADH + H+ (R00209, EC 1.2.1.104). Catalysed by dihydrolipoyl dehydrogenase: BLLJ_0550.
* Pyruvate <=> Acetyl-CoA. Acetyl-CoA + Formate <=> CoA + Pyruvate (R00212, EC 2.3.1.54). Catalysed by formate C-acetyltransferase: BLLJ_0668.
* Pyruvate <=> (S)-Lactate. (S)-Lactate + NAD+ <=> Pyruvate + NADH + H+ (R00703, EC 1.1.1.27). Catalysed by L-lactate dehydrogenase: BLLJ_1101, BLLJ_1290.
* Pyruvate <=> L-Cysteine. L-Cysteine + H2O <=> Hydrogen sulfide + Pyruvate + Ammonia (R00782, EC 4.4.1.13). Catalysed by cysteine-S-conjugate beta-lyase: BLLJ_1368; cysteine-S-conjugate beta-lyase: BLLJ_1484, BLLJ_1762.
* L-Cystine <=> Thiocysteine. L-Cystine + H2O <=> Pyruvate + Ammonia + Thiocysteine (R02408, EC 4.4.1.13). Catalysed by cysteine-S-conjugate beta-lyase: BLLJ_1368; cysteine-S-conjugate beta-lyase: BLLJ_1484, BLLJ_1762.
* L-Cysteate <=> 3-Sulfopyruvate. L-Cysteate + 2-Oxoglutarate <=> 3-Sulfopyruvate + L-Glutamate (R02433, EC 2.6.1.1). Catalysed by aspartate aminotransferase: BLLJ_1744; aspartate aminotransferase: BLLJ_0831.
* D-Alanine <=> D-Alanyl-D-alanine. ATP + 2 D-Alanine <=> ADP + Orthophosphate + D-Alanyl-D-alanine (R01150, EC 6.3.2.4). Catalysed by D-alanine-D-alanine ligase: BLLJ_0268.
* 3-Sulfinylpyruvate <=> 3-Sulfino-L-alanine. 3-Sulfino-L-alanine + 2-Oxoglutarate <=> 3-Sulfinylpyruvate + L-Glutamate (R02619, EC 2.6.1.1). Catalysed by aspartate aminotransferase: BLLJ_1744; aspartate aminotransferase: BLLJ_0831.
* L-Cysteine + [Enzyme]-cysteine <=> [Enzyme]-S-sulfanylcysteine. [Enzyme]-cysteine + L-Cysteine <=> [Enzyme]-S-sulfanylcysteine + L-Alanine (R07460, EC 2.8.1.7). Catalysed by cysteine desulfurase: BLLJ_1226.
* Mercaptopyruvate <=> L-Cysteine. L-Cysteine + 2-Oxoglutarate <=> Mercaptopyruvate + Glutamate (R00896, EC 2.6.1.1). Catalysed by aspartate aminotransferase: BLLJ_1744; aspartate aminotransferase: BLLJ_0831.
* Phosphoenolpyruvate <=> Pyruvate. Nucleoside triphosphate + Pyruvate <=> NDP + Phosphoenolpyruvate (R02320, EC 2.7.1.40). Catalysed by pyruvate kinase: BLLJ_0633.
* Oxaloacetate <=> L-Aspartate. L-Aspartate + H2O + Oxygen <=> Oxaloacetate + Ammonia + Hydrogen peroxide (R00357, EC 1.4.3.16). Catalysed by L-aspartate oxidase: BLLJ_1228.
* 2-Oxoglutarate <=> Succinyl-CoA. 2-Oxoglutarate + CoA + NAD+ <=> Succinyl-CoA + CO2 + NADH + H+ (R08549, EC 1.2.1.105). Catalysed by dihydrolipoyl dehydrogenase: BLLJ_0550.
* (S)-Methylmalonate semialdehyde <=> Methylmalonate. (S)-Methylmalonate semialdehyde + NAD+ + H2O <=> Methylmalonate + NADH + H+ (R03869, EC 1.2.1.3). Catalysed by aldehyde dehydrogenase (NAD+): BLLJ_0488.
* Mandelonitrile <=> Prunasin. Prunasin + H2O <=> Mandelonitrile + D-Glucose (R02558, EC 3.2.1.21). Catalysed by beta-glucosidase: BLLJ_1497, BLLJ_1502.
* Prunasin <=> Amygdalin. Prunasin + D-Glucose <=> Amygdalin + H2O (R02985, EC 3.2.1.21). Catalysed by beta-glucosidase: BLLJ_1497, BLLJ_1502.
* Quercetin <=> Isoquercitrin. Isoquercitrin + H2O <=> Quercetin + beta-D-Glucose (R13065, EC 3.2.1.21). Catalysed by beta-glucosidase: BLLJ_1497, BLLJ_1502.
* Itaconate <=> Itaconyl-CoA. ATP + Itaconate + CoA <=> ADP + Orthophosphate + Itaconyl-CoA (R02404, EC 6.2.1.5). Catalysed by succinyl-CoA synthetase alpha subunit: BLLJ_1080; succinyl-CoA synthetase beta subunit: BLLJ_1081.
* GTP <=> Guanosine 3'-diphosphate 5'-triphosphate. ATP + GTP <=> AMP + Guanosine 3'-diphosphate 5'-triphosphate (R00429, EC 2.7.6.5). Catalysed by GTP diphosphokinase / guanosine-3',5'-bis(diphosphate) 3'-diphosphatase: BLLJ_1164; GTP pyrophosphokinase: BLLJ_1197.
* Guanosine 3'-diphosphate 5'-triphosphate <=> Guanosine 3',5'-bis(diphosphate). Guanosine 3'-diphosphate 5'-triphosphate + H2O <=> Guanosine 3',5'-bis(diphosphate) + Orthophosphate (R03409, EC 3.6.1.11, 3.6.1.40). Catalysed by exopolyphosphatase / guanosine-5'-triphosphate,3'-diphosphate pyrophosphatase: BLLJ_0603, BLLJ_1518.
* Guanosine 3',5'-bis(diphosphate) <=> GDP. Guanosine 3',5'-bis(diphosphate) + H2O <=> GDP + Diphosphate (R00336, EC 3.1.7.2). Catalysed by GTP diphosphokinase / guanosine-3',5'-bis(diphosphate) 3'-diphosphatase: BLLJ_1164.
* GDP <=> GTP. GTP + Pyruvate <=> GDP + Phosphoenolpyruvate (R00430, EC 2.7.1.40). Catalysed by pyruvate kinase: BLLJ_0633.
* Guanine <=> GMP. GMP + Diphosphate <=> Guanine + 5-Phospho-alpha-D-ribose 1-diphosphate (R01229, EC 2.4.2.22, 2.4.2.8). Catalysed by hypoxanthine phosphoribosyltransferase: BLLJ_1580; xanthine phosphoribosyltransferase: BLLJ_0729.
* Xanthine <=> Xanthosine 5'-phosphate. Xanthosine 5'-phosphate + Diphosphate <=> Xanthine + 5-Phospho-alpha-D-ribose 1-diphosphate (R02142, EC 2.4.2.22, 2.4.2.8). Catalysed by hypoxanthine phosphoribosyltransferase: BLLJ_1580; xanthine phosphoribosyltransferase: BLLJ_0729.
* Xanthosine 5'-phosphate <=> Xanthosine. Xanthosine 5'-phosphate + H2O <=> Xanthosine + Orthophosphate (R02719, EC 3.1.3.5). Catalysed by 5'-nucleotidase: BLLJ_1425.
* dGTP <=> dGMP. dGTP + H2O <=> dGMP + Diphosphate (R01855, EC 3.6.1.-). Catalysed by XTP/dITP diphosphohydrolase: BLLJ_0330.
* dGTP <=> Deoxyguanosine. dGTP + H2O <=> Deoxyguanosine + Triphosphate (R01856, EC 3.1.5.1). Catalysed by dGTPase: BLLJ_0465.
* Deoxyguanosine <=> dGMP. dGMP + H2O <=> Deoxyguanosine + Orthophosphate (R01968, EC 3.1.3.5). Catalysed by 5'-nucleotidase: BLLJ_1425.
* GTP <=> dGTP. GTP + Formate <=> dGTP + CO2 + H2O (R11633, EC 1.1.98.6). Catalysed by ribonucleoside-triphosphate reductase (formate): BLLJ_1509.
* Dihydrofolate <=> Folate. Dihydrofolate + NAD+ <=> Folate + NADH + H+ (R02235, EC 1.5.1.3). Catalysed by dihydrofolate reductase: BLLJ_1597.
* Folate <=> Tetrahydrofolate. Tetrahydrofolate + 2 NAD+ <=> Folate + 2 NADH + 2 H+ (R00937, EC 1.5.1.3). Catalysed by dihydrofolate reductase: BLLJ_1597.
* Folinic acid <=> 5,10-Methenyltetrahydrofolate. ATP + Folinic acid + H+ <=> ADP + Orthophosphate + 5,10-Methenyltetrahydrofolate (R02301, EC 6.3.3.2). Catalysed by 5-formyltetrahydrofolate cyclo-ligase: BLLJ_1705.
* Tetrahydrofolate <=> 10-Formyltetrahydrofolate. L-Methionyl-tRNA + 10-Formyltetrahydrofolate <=> Tetrahydrofolate + N-Formylmethionyl-tRNA (R03940, EC 2.1.2.9). Catalysed by methionyl-tRNA formyltransferase: BLLJ_1475.
* Folate <=> Tetrahydrofolate. Tetrahydrofolate + 2 NADP+ <=> Folate + 2 NADPH + 2 H+ (R00940, EC 1.5.1.3). Catalysed by dihydrofolate reductase: BLLJ_1597.
* Dihydrofolate <=> Folate. Dihydrofolate + NADP+ <=> Folate + NADPH + H+ (R02236, EC 1.5.1.3). Catalysed by dihydrofolate reductase: BLLJ_1597.
* L-Methionine <=> Methanethiol. O-Acetyl-L-homoserine + Methanethiol <=> L-Methionine + Acetate (R00651, EC 2.5.1.49). Catalysed by O-acetylhomoserine (thiol)-lyase: BLLJ_0687.
* Thiosulfate <=> Sulfite. Thiosulfate + Cyanide ion <=> Sulfite + Thiocyanate (R01931, EC 2.8.1.1). Catalysed by thiosulfate sulfurtransferase: BLLJ_0571.
* Adenylyl sulfate <=> P1,P4-Bis(5'-adenosyl)tetraphosphate. Adenylyl sulfate + ATP <=> Sulfate + P1,P4-Bis(5'-adenosyl)tetraphosphate (R01618, EC 2.7.7.53). Catalysed by ATP adenylyltransferase: BLLJ_1088.
* Adenosine <=> Adenine. Adenosine + Orthophosphate <=> Adenine + alpha-D-Ribose 1-phosphate (R01561, EC 2.4.2.1). Catalysed by purine-nucleoside/S-methyl-5'-thioadenosine phosphorylase / adenosine deaminase: BLLJ_0287.
* AMP <=> Adenine. AMP + Diphosphate <=> Adenine + 5-Phospho-alpha-D-ribose 1-diphosphate (R00190, EC 2.4.2.7). Catalysed by adenine phosphoribosyltransferase: BLLJ_1082.
* P1,P4-Bis(5'-adenosyl)tetraphosphate <=> ADP. ADP + ATP <=> Orthophosphate + P1,P4-Bis(5'-adenosyl)tetraphosphate (R00126, EC 2.7.7.53). Catalysed by ATP adenylyltransferase: BLLJ_1088.
* dATP <=> dADP. dATP + Pyruvate <=> dADP + Phosphoenolpyruvate (R01138, EC 2.7.1.40). Catalysed by pyruvate kinase: BLLJ_0633.
* dADP <=> dAMP. ATP + dAMP <=> ADP + dADP (R01547, EC 2.7.4.3). Catalysed by adenylate kinase: BLLJ_1660.
* dAMP <=> Deoxyadenosine. dAMP + H2O <=> Deoxyadenosine + Orthophosphate (R02088, EC 3.1.3.5). Catalysed by 5'-nucleotidase: BLLJ_1425.
* ATP <=> dATP. ATP + Formate <=> dATP + CO2 + H2O (R11634, EC 1.1.98.6). Catalysed by ribonucleoside-triphosphate reductase (formate): BLLJ_1509.
* 1-(5'-Phosphoribosyl)-5-amino-4-imidazolecarboxamide <=> 5-Amino-4-imidazolecarboxyamide. 1-(5'-Phosphoribosyl)-5-amino-4-imidazolecarboxamide + Diphosphate <=> 5-Amino-4-imidazolecarboxyamide + 5-Phospho-alpha-D-ribose 1-diphosphate (R04378, EC 2.4.2.7). Catalysed by adenine phosphoribosyltransferase: BLLJ_1082.
* IMP <=> Hypoxanthine. IMP + Diphosphate <=> Hypoxanthine + 5-Phospho-alpha-D-ribose 1-diphosphate (R01132, EC 2.4.2.8). Catalysed by hypoxanthine phosphoribosyltransferase: BLLJ_1580.
* Dimethylallyl diphosphate <=> tRNA containing 6-isopentenyladenosine. Dimethylallyl diphosphate + tRNA adenine <=> Diphosphate + tRNA containing 6-isopentenyladenosine (R01122, EC 2.5.1.75). Catalysed by tRNA dimethylallyltransferase: BLLJ_1195.
* 3-Methyl-2-oxobutanoic acid <=> L-Valine. L-Valine + Pyruvate <=> 3-Methyl-2-oxobutanoic acid + L-Alanine (R01215, EC 2.6.1.66). Catalysed by alanine-synthesizing transaminase: BLLJ_1099.
* 2-Oxobutanoate <=> Propanoyl-CoA. 2-Oxobutanoate + CoA <=> Propanoyl-CoA + Formate (R06987, EC 2.3.1.54). Catalysed by formate C-acetyltransferase: BLLJ_0668.
* alpha-D-Glucose <=> D-Fructose (R00878, EC 5.3.1.5). Catalysed by xylose isomerase: BLLJ_1558.
* D-Fructose <=> D-Fructose 6-phosphate. ATP + D-Fructose <=> ADP + D-Fructose 6-phosphate (R00760, EC 2.7.1.4). Catalysed by fructokinase: BLLJ_1264.
* D-Fructose 1-phosphate <=> Glycerone phosphate. D-Fructose 1-phosphate <=> Glycerone phosphate + D-Glyceraldehyde (R02568, EC 4.1.2.13). Catalysed by fructose-bisphosphate aldolase, class II: BLLJ_0094.
* alpha-D-Glucose <=> beta-D-Glucose (R01602, EC 5.1.3.3). Catalysed by aldose 1-epimerase: BLLJ_1244, BLLJ_1245.
* beta-D-Glucose <=> beta-D-Glucose 6-phosphate. ATP + beta-D-Glucose <=> ADP + beta-D-Glucose 6-phosphate (R01600, EC 2.7.1.2). Catalysed by glucokinase: BLLJ_1262, BLLJ_1572.
* beta-D-Glucose <=> beta-D-Glucose 6-phosphate. Polyphosphate + beta-D-Glucose <=> Polyphosphate + beta-D-Glucose 6-phosphate (R02187, EC 2.7.1.63). Catalysed by polyphosphate glucokinase: BLLJ_1402.
* alpha-D-Glucose <=> Dextrin. Dextrin + H2O <=> D-Glucose + Dextrin (R01791, EC 3.2.1.10). Catalysed by oligo-1,6-glucosidase: BLLJ_1871.
* CTP <=> CMP. CTP + H2O <=> CMP + Diphosphate (R00515, EC 3.6.1.-). Catalysed by nucleoside triphosphate pyrophosphatase: BLLJ_1754.
* CMP <=> Cytidine. CMP + H2O <=> Cytidine + Orthophosphate (R00511, EC 3.1.3.5). Catalysed by 5'-nucleotidase: BLLJ_1425.
* Uracil <=> Cytosine. Cytosine + H2O <=> Uracil + Ammonia (R00974, EC 3.5.4.1). Catalysed by cytosine/creatinine deaminase: BLLJ_1439.
* dCTP <=> dUTP. dCTP + H2O <=> dUTP + Ammonia (R02325, EC 3.5.4.13). Catalysed by dCTP deaminase: BLLJ_1891.
* dUDP <=> dUMP. ATP + dUMP <=> ADP + dUDP (R02098, EC 2.7.4.9). Catalysed by dTMP kinase: BLLJ_0153.
* dUTP <=> UTP. UTP + Formate <=> dUTP + CO2 + H2O (R11635, EC 1.1.98.6). Catalysed by ribonucleoside-triphosphate reductase (formate): BLLJ_1509.
* CTP <=> dCTP. CTP + Formate <=> dCTP + CO2 + H2O (R11636, EC 1.1.98.6). Catalysed by ribonucleoside-triphosphate reductase (formate): BLLJ_1509.
* L-Serine <=> Dehydroalanine. L-Serine <=> Dehydroalanine + H2O (R00590, EC 4.3.1.17). Catalysed by L-serine dehydratase: BLLJ_0605.
* L-Serine <=> L-Cysteine. L-Serine + Hydrogen sulfide <=> L-Cysteine + H2O (R00891, EC 4.2.1.22). Catalysed by cystathionine beta-synthase: BLLJ_0455.
* L-Serine <=> 5,10-Methylenetetrahydromethanopterin. L-Serine + 5,6,7,8-Tetrahydromethanopterin <=> 5,10-Methylenetetrahydromethanopterin + Glycine + H2O (R09099, EC 2.1.2.1). Catalysed by glycine hydroxymethyltransferase: BLLJ_0590.
* Chitobiose <=> N-Acetyl-D-glucosamine. Chitobiose + H2O <=> 2 N-Acetyl-D-glucosamine (R00022, EC 3.2.1.52). Catalysed by beta-N-acetylhexosaminidase: BLLJ_0594.
* Hydroxyproline <=> L-1-Pyrroline-3-hydroxy-5-carboxylate. Hydroxyproline + NAD+ <=> L-1-Pyrroline-3-hydroxy-5-carboxylate + NADH + H+ (R03291, EC 1.5.1.2). Catalysed by pyrroline-5-carboxylate reductase: BLLJ_0693.
* Hydroxyproline <=> L-1-Pyrroline-3-hydroxy-5-carboxylate. Hydroxyproline + NADP+ <=> L-1-Pyrroline-3-hydroxy-5-carboxylate + NADPH + H+ (R03293, EC 1.5.1.2). Catalysed by pyrroline-5-carboxylate reductase: BLLJ_0693.
* alpha-D-Ribose 1-phosphate <=> D-Ribose 5-phosphate (R01057, EC 5.4.2.2). Catalysed by phosphoglucomutase: BLLJ_1633.
* UMP <=> UTP. UTP + H2O <=> UMP + Diphosphate (R00662, EC 3.6.1.-). Catalysed by nucleoside triphosphate pyrophosphatase: BLLJ_1754.
* UMP <=> Uridine. UMP + H2O <=> Uridine + Orthophosphate (R00963, EC 3.1.3.5). Catalysed by 5'-nucleotidase: BLLJ_1425.
* UMP <=> Uracil. UMP + Diphosphate <=> Uracil + 5-Phospho-alpha-D-ribose 1-diphosphate (R00966, EC 2.4.2.9). Catalysed by uracil phosphoribosyltransferase: BLLJ_1775.
* Thiamin diphosphate <=> Thiamin triphosphate. Thiamin diphosphate + ADP <=> Thiamin triphosphate + AMP (R11319, EC 2.7.4.3). Catalysed by adenylate kinase: BLLJ_1660.
* Inositol 1-phosphate <=> myo-Inositol. Inositol 1-phosphate + H2O <=> myo-Inositol + Orthophosphate (R01185, EC 3.1.3.25). Catalysed by myo-inositol-1(or 4)-monophosphatase: BLLJ_1467.
* meso-2,6-Diaminoheptanedioate <=> UDP-N-acetylmuramoyl-L-alanyl-gamma-D-glutamyl-meso-2,6-diaminopimelate. ATP + UDP-N-acetylmuramoyl-L-alanyl-D-glutamate + meso-2,6-Diaminoheptanedioate <=> ADP + Orthophosphate + UDP-N-acetylmuramoyl-L-alanyl-gamma-D-glutamyl-meso-2,6-diaminopimelate (R02788, EC 6.3.2.13). Catalysed by UDP-N-acetylmuramoyl-L-alanyl-D-glutamate--2,6-diaminopimelate ligase: BLLJ_1248.
* UDP-N-acetylmuramoyl-L-alanyl-gamma-D-glutamyl-meso-2,6-diaminopimelate <=> UDP-N-acetylmuramoyl-L-alanyl-D-glutamyl-6-carboxy-L-lysyl-D-alanyl-D-alanine. ATP + UDP-N-acetylmuramoyl-L-alanyl-gamma-D-glutamyl-meso-2,6-diaminopimelate + D-Alanyl-D-alanine <=> ADP + Orthophosphate + UDP-N-acetylmuramoyl-L-alanyl-D-glutamyl-6-carboxy-L-lysyl-D-alanyl-D-alanine (R04617, EC 6.3.2.10). Catalysed by UDP-N-acetylmuramoyl-tripeptide--D-alanyl-D-alanine ligase: BLLJ_1276.
